De Novo Triacylglycerol Biosynthesis TG(15:0/20:4(8Z,11Z,14Z,17Z)/24:1(15Z)) (SMP0073815, PW074831)

Organism: Bos taurus
Category: Metabolic

Steps:
1. NADH + Dihydroxyacetone phosphate + Hydrogen Ion => NAD + Glycerol 3-phosphate; catalyst: Glycerol-3-phosphate dehydrogenase [NAD(+)], cytoplasmic (GPD1)
2. Pentadecanoyl-CoA + Glycerol 3-phosphate => Coenzyme A + LPA(15:0/0:0); catalyst: Dihydroxyacetone phosphate acyltransferase (GNPAT)
3. Transport: LPA(15:0/0:0) [Mitochondrial Outer Membrane] => LPA(15:0/0:0) [Endoplasmic Reticulum Membrane]
4. LPA(15:0/0:0) + Eicosatetraenoyl-CoA => Coenzyme A + PA(15:0/20:4(8Z,11Z,14Z,17Z)); catalyst: 1-acyl-sn-glycerol-3-phosphate acyltransferase alpha (AGPAT1)
5. Water + PA(15:0/20:4(8Z,11Z,14Z,17Z)) => DG(15:0/20:4(8Z,11Z,14Z,17Z)/0:0) + Phosphate; catalyst: Lipin 1 (LPIN1)
6. DG(15:0/20:4(8Z,11Z,14Z,17Z)/0:0) + Nervonoyl-CoA => Coenzyme A + TG(15:0/20:4(8Z,11Z,14Z,17Z)/24:1(15Z)); catalyst: Diacylglycerol O-acyltransferase 1 (DGAT1)

Linked pathways:
Glycolysis via Dihydroxyacetone phosphate

Proteins:
Glycerol-3-phosphate dehydrogenase [NAD(+)], cytoplasmic (GPD1, Q5EA88); Dihydroxyacetone phosphate acyltransferase (GNPAT, A4IF87); Lipin 1 (LPIN1, E1BPE8); Diacylglycerol O-acyltransferase 1 (DGAT1, Q8MK44); 1-acyl-sn-glycerol-3-phosphate acyltransferase alpha (AGPAT1, Q95JH2)

Metabolites:
Coenzyme A; DG(15:0/20:4(8Z,11Z,14Z,17Z)/0:0); Dihydroxyacetone phosphate; Eicosatetraenoyl-CoA; Glycerol 3-phosphate; Hydrogen Ion; LPA(15:0/0:0); NAD; NADH; Nervonoyl-CoA; PA(15:0/20:4(8Z,11Z,14Z,17Z)); Pentadecanoyl-CoA; Phosphate; TG(15:0/20:4(8Z,11Z,14Z,17Z)/24:1(15Z)); Water

Description:
A triglyceride (TG, triacylglycerol, TAG, or triacylglyceride) is an ester derived from glycerol and three fatty acids. Triglycerides are the main constituents of body fat in humans and other animals, as well as vegetable fat. They are also present in the blood to enable the bidirectional transference of adipose fat and blood glucose from the liver, and are a major component of human skin oils (Wikipedia). De novo biosynthesis of triglycerides is also known as the phosphatidic acid pathway, and it is mainly associated with the liver and adipose tissue. All membrane-localized enzymes are coloured dark green in the image. First, dihydroxyacetone phosphate (or glycerone phosphate) from glycolysis is used by the cytosolic enzyme glycerol-3-phosphate dehydrogenase [NAD(+)] to synthesize sn-glycerol 3-phosphate. Second, the mitochondrial outer membrane enzyme glycerol-3-phosphate acyltransferase esterifies an acyl-group to the sn-1 position of sn-glycerol 3-phosphate to form 1-acyl-sn-glycerol 3-phosphate (lysophosphatidic acid or LPA). The next three steps are localized to the endoplasmic reticulum membrane. The enzyme 1-acyl-sn-glycerol-3-phosphate acyltransferase converts LPA into phosphatidic acid (1,2-diacyl-sn-glycerol 3-phosphate) by esterifying an acyl-group to the sn-2 position of the glycerol backbone. Next, magnesium-dependent phosphatidate phosphatase catalyzes the conversion of phosphatidic acid into diacylglycerol. Last, the enzyme diacylglycerol O-acyltransferase synthesizes triacylglycerol from diacylglycerol and a fatty acyl-CoA.